One subsystem of IAI1 (PaulineGHG/aucomana), a genome-scale metabolic model of an organism or community that the file does not name: 4 reactions and 5 genes.

reaction | equation | compartment | EC | gene rule | PMID
L-fucose isomerase | α-L-fucopyranose <-> L-fuculose | cytosol | - | ECIAI1_2912 | -
L-fuculokinase | L-fuculose + ATP -> ADP + H+ + L-fuculose 1-phosphate | cytosol | - | ECIAI1_2913 | -
L-fuculose-1-phosphate aldolase | L-fuculose 1-phosphate -> glycerone phosphate + (S)-lactaldehyde | cytosol | - | (ECIAI1_2910) or (ECIAI1_2833) | -
L-fucose mutarotase | α-L-fucopyranose <-> β-L-fucopyranose | cytosol | - | ECIAI1_2914 | -

Genes: ECIAI1_2912, ECIAI1_2910, ECIAI1_2833, ECIAI1_2913, ECIAI1_2914

Subsystem: fucose degradation